626523.3 (emmamglass/ProbioticsAndWomensHealth): Galactose metabolism
Organism: Shuttleworthella satelles DSM 14600
20 reactions and 22 genes.
The model file names no subsystems; reactions are grouped by the subsystem or pathway that their identifiers have in BiGG, VMH, KEGG or MetaCyc, so a group may be only a fragment of its pathway.
The model names genes by KEGG entries, such as ert:EUR_15920. These are probably homologs, not this organism's own genes.

1. 4-epimerase (rxn38829_c), EC 5.1.3.2
   UDP-glucose ⇌ UDP-galactose  (cytosol)
   Genes: ert:EUR_15920 or dal:Dalk_2538 or tbe:Trebr_0814

2. UDP-D-galactopyranose furanomutase (rxn00358_c), EC 5.4.99.9
   UDP-galactose ⇌ UDP-D-galacto-1,4-furanose  (cytosol)
   Genes: bfi:CIY_28160

3. ATP:D-tagatose-6-phosphate 1-phosphotransferase (rxn33087_c), EC 2.7.1.11, 2.7.1.144, 2.7.1.56
   D-Tagatose 6-phosphate + ATP ⇌ D-Tagatose 1,6-biphosphate + ADP + H+  (cytosol)
   Genes: blau:DQQ01_12010 or rix:RO1_25700 or rho:RHOM_04745 or rto:RTO_08800

4. CTP:D-Tagatose 6-phosphate 1-phosphotransferase (rxn32803_c), EC 2.7.1.11
   CTP + D-Tagatose 6-phosphate ⇌ CDP + H+ + D-Tagatose 1,6-biphosphate  (cytosol)
   Genes: rix:RO1_25700

5. ITP:D-Tagatose 6-phosphate 1-phosphotransferase (rxn32571_c), EC 2.7.1.11
   ITP + D-Tagatose 6-phosphate ⇌ IDP + H+ + D-Tagatose 1,6-biphosphate  (cytosol)
   Genes: rix:RO1_25700

6. UTP:D-Tagatose 6-phosphate 1-phosphotransferase (rxn32492_c), EC 2.7.1.11
   UTP + D-Tagatose 6-phosphate ⇌ UDP + H+ + D-Tagatose 1,6-biphosphate  (cytosol)
   Genes: rix:RO1_25700

7. D-Tagatose 1,6-Bisphosphate D-Glyceraldehyde-3-Phosphate-Lyase (Glycerone-Phosphate-Forming) (rxn00787_c), EC 4.1.2.40
   D-Tagatose 1,6-biphosphate ⇌ Glycerone-phosphate + Glyceraldehyde3-phosphate  (cytosol)
   Genes: rto:RTO_08840

8. Galactosylglycerol Galactohydrolase (rxn34772_c), EC 3.2.1.22
   Galactosylglycerol + H2O ⇌ Glycerol + Galactose  (cytosol)
   Genes: rix:RO1_10650 or bhan:CGC63_02500

9. Manninotriose Galactohydrolase (rxn34778_c), EC 3.2.1.22
   Manninotriose + H2O ⇌ Galactose + Melibiose  (cytosol)
   Genes: rix:RO1_10650 or bhan:CGC63_02500

10. Melibiitol Galactohydrolase (rxn34777_c), EC 3.2.1.22
   Melibiitol + H2O ⇌ Galactose + Sorbitol  (cytosol)
   Genes: rix:RO1_10650 or bhan:CGC63_02500

11. Epimelibiose Galactohydrolase (rxn34769_c), EC 3.2.1.22
   Epimelibiose + H2O ⇌ D-Mannose + Galactose  (cytosol)
   Genes: rix:RO1_10650 or bhan:CGC63_02500

12. 3-O-Alpha-D-Galactosyl-1D-Myo-Inositol Galactohydrolase (rxn34779_c), EC 3.2.1.22
   Galactinol + H2O ⇌ L-Inositol + Galactose  (cytosol)
   Genes: rix:RO1_10650 or bhan:CGC63_02500

13. ATP:D-galactose 1-phosphotransferase (rxn34770_c), EC 2.7.1.6
   ATP + Galactose ⇌ D-Galactose 1-phosphate + ADP + H+  (cytosol)
   Genes: rto:RTO_17780

14. Melibiose Galactohydrolase (rxn15139_c), EC 3.2.1.22
   Melibiose + H2O ⇌ alpha-D-Galactose + ALPHA-D-GLUCOSE  (cytosol)
   Genes: rix:RO1_10650 or bhan:CGC63_02500

15. R06070 (rxn38342_c), EC 3.2.1.-, 3.2.1.22
   Melitose + H2O ⇌ Sucrose + alpha-D-Galactose  (cytosol)
   Genes: rix:RO1_10650 or bhan:CGC63_02500

16. Sucrose Alpha-Glucohydrolase (rxn33488_c), EC 3.2.1.10, 3.2.1.20, 3.2.1.26
   H2O + Sucrose ⇌ D-Fructose + ALPHA-D-GLUCOSE  (cytosol)
   Genes: lua:D4A81_12585 or lacy:A4V08_18450 or paen:P40081_19360 or lua:D4A81_12560 or lbw:C3V36_09765 or rim:ROI_15470

17. Stachyose Fructohydrolase (rxn33560_c), EC 3.2.1.26
   H2O + Stachyose ⇌ D-Fructose + Manninotriose  (cytosol)
   Genes: paen:P40081_19360 or lbw:C3V36_09765

18. Raffinose Fructohydrolase (rxn31954_c), EC 3.2.1.26
   H2O + Melitose ⇌ D-Fructose + Melibiose  (cytosol)
   Genes: paen:P40081_19360 or lbw:C3V36_09765

19. Lactose galactohydrolase (rxn35560_c), EC 3.2.1.108
   beta-Lactose + H2O ⇌ beta D-Galactose + ALPHA-D-GLUCOSE  (cytosol)
   Genes: ttj:TTHB032 or cgo:Corgl_0315 or bhan:CGC63_00050 or lrs:PX52LOC_03356

20. R03634 (rxn38341_c), EC 3.2.1.22
   Stachyose + H2O ⇌ Melitose + alpha-D-Galactose  (cytosol)
   Genes: rix:RO1_10650 or bhan:CGC63_02500